One subsystem of AGORA2 Salmonella enterica subsp enterica serovar Javiana str GA MM04042433, a genome-scale metabolic model of Salmonella enterica subsp enterica serovar Javiana str GA MM04042433, version 2.01: 28 reactions and 53 genes.

1. arabinose-5-phosphate isomerase, EC 5.3.1.13
   D-ribulose 5-phosphate(2-) <=> D-Arabinose 5-phosphate  (cytosol)
   Genes: SEEJ0720_RS27930 or (SEEJ0720_RS47290 or SEEJ0720_RS30860)
   MetaNetX MNXR300

2. altronate hydrolase, EC 4.2.1.7
   D-Altronate => 2-Dehydro-3-deoxy-D-gluconate + Water  (cytosol)
   Genes: SEEJ0720_RS32190
   MetaNetX MNXR686

3. 2-dehydro-3-deoxygluconokinase, EC 2.7.1.178, 2.7.1.45
   2-Dehydro-3-deoxy-D-gluconate + ATP => 2-Dehydro-3-deoxy-D-gluconate 6-phosphate + ADP + proton  (cytosol)
   Genes: SEEJ0720_RS36925

4. 2-deoxy-D-gluconate 3-dehydrogenase
   2-Dehydro-3-deoxy-D-gluconate + Nicotinamide adenine dinucleotide <=> 2,5-Diketo-3-deoxy-D-gluconate + proton + Nicotinamide adenine dinucleotide - reduced  (cytosol)
   Genes: WP_000602478.1 or SEEJ0720_RS30855

5. L-arabinose isomerase, EC 5.3.1.4
   L-arabinose <=> L-Ribulose  (cytosol)
   Genes: (WP_000151697.1 or SEEJ0720_RS28870) or (SEEJ0720_RS41320 or SEEJ0720_RS44485 or SEEJ0720_RS33600 or SEEJ0720_RS37750 or WP_001170625.1)
   MetaNetX MNXR5440

6. 2-deoxy-D-gluconate 3-dehydrogenase
   2-Deoxy-D-gluconate + Nicotinamide adenine dinucleotide <=> 3-Dehydro-2-deoxy-D-gluconate + proton + Nicotinamide adenine dinucleotide - reduced  (cytosol)
   Genes: WP_000602478.1 or SEEJ0720_RS30855

7. D ribose aldose ketose isomerase
   D-ribose <=> D-ribulose  (cytosol)
   Genes: SEEJ0720_RS36155
   MetaNetX MNXR71594

8. L-Galactono-1,4-lactone:oxygen 3-oxidoreductase
   L-Galactono-1,4-lactone + O2 <=> L-ascorbate + Hydrogen peroxide + proton  (cytosol)
   Genes: WP_000853983.1

9. D-Gluconate:NAD+ 5-oxidoreductase
   D-gluconate + Nicotinamide adenine dinucleotide <=> 5-Dehydro-D-gluconate + proton + Nicotinamide adenine dinucleotide - reduced  (cytosol)
   Genes: WP_000998688.1

10. D-Galactono-1,4-lactone hydroxyacylhydrolase
   gamma-D-Galactonolactone + Water <=> D-Galactonate + proton  (cytosol)
   Genes: WP_000560524.1

11. ATP:D-galacturonate 1-phosphotransferase
   ATP + D-Galacturonate <=> ADP + D-Galacturonate 1-phosphate  (cytosol)
   Genes: WP_000132082.1

12. glucuronate isomerase (D-glucuronate), EC 5.3.1.12
   D-glucuronate <=> D-Fructuronate  (cytosol)
   Genes: WP_001528030.1 or SEEJ0720_RS45135
   MetaNetX MNXR2849

13. Mannonate oxidoreductase, EC 1.1.1.57
   D-Mannonate + Nicotinamide adenine dinucleotide <=> D-Fructuronate + proton + Nicotinamide adenine dinucleotide - reduced  (cytosol)
   Genes: (SEEJ0720_RS45140 or SEEJ0720_RS33405 or WP_001181240.1) or WP_001527959.1
   MetaNetX MNXR3421

14. glucuronate isomerase (D-galacturonate), EC 5.3.1.12
   D-Galacturonate <=> D-Tagaturonate  (cytosol)
   Genes: SEEJ0720_RS45135 or WP_001528030.1
   MetaNetX MNXR84894

15. 3-keto-L-gulonate 6-phosphate decarboxylase, EC 4.1.1.85
   3-keto-L-gulonate-6-phosphate + proton => Carbon dioxide + L-Xylulose 5-phosphate  (cytosol)
   Genes: SEEJ0720_RS39130
   MetaNetX MNXR3177

16. L-ribulose-5-phosphate 3-epimerase, EC 5.1.3.22, 5.-.-.-
   L-Ribulose 5-phosphate <=> L-Xylulose 5-phosphate  (cytosol)
   Genes: SEEJ0720_RS39135 or (WP_015406200.1 or SEEJ0720_RS25335)
   MetaNetX MNXR5347

17. lacaldehyde reductase (R-propane-1,2-diol forming), EC 1.1.1.77
   proton + (R)-lactaldehyde + Nicotinamide adenine dinucleotide - reduced <=> (R)-propane-1,2-diol + Nicotinamide adenine dinucleotide  (cytosol)
   Genes: SEEJ0720_RS30630 or WP_001527977.1 or WP_000009253.1
   MetaNetX MNXR30684

18. Lacaldehyde reductase (R-propane-1,2-diol forming), NADPH, EC 1.1.1.21
   proton + (R)-lactaldehyde + Nicotinamide adenine dinucleotide phosphate - reduced <=> (R)-propane-1,2-diol + Nicotinamide adenine dinucleotide phosphate  (cytosol)
   Genes: SEEJ0720_RS41475
   MetaNetX MNXR15079

19. D-mannonate hydrolyase, EC 4.2.1.8
   D-Mannonate => 2-Dehydro-3-deoxy-D-gluconate + Water  (cytosol)
   Genes: WP_000815491.1 or SEEJ0720_RS45145
   MetaNetX MNXR3617

20. ATP:D-ribulose-5-phosphate 1-phosphotransferase, EC 2.7.1.19
   ATP + D-ribulose 5-phosphate(2-) <=> ADP + proton + D-Ribulose 1,5-bisphosphate  (cytosol)
   Genes: WP_001274690.1 or SEEJ0720_RS34450
   MetaNetX MNXR8268

21. L-ribulose-phosphate 4-epimerase, EC 5.1.3.4
   L-Ribulose 5-phosphate <=> D-xylulose 5-phosphate(2-)  (cytosol)
   Genes: WP_001170774.1 or SEEJ0720_RS28875 or WP_000893174.1 or WP_000888684.1
   MetaNetX MNXR4588

22. Rhamnulokinase, EC 2.7.1.5
   ATP + L-xylulose <=> ADP + proton + L-Xylulose 1-phosphate  (cytosol)
   Genes: WP_001528934.1 or SEEJ0720_RS44365
   MetaNetX MNXR73818

23. UDP galactose:undecaprenyl-phosphate galactose phosphotransferase
   Undecaprenyl phosphate + UDP-D-galactose(2-) <=> alpha-D-Galactosyl-diphosphoundecaprenol + UMP  (cytosol)
   Genes: SEEJ0720_RS41330 or WP_000368703.1

24. UDP-glucose 4,6-hydro-lyase (UDP-4-dehydro-6-deoxy-D-glucose-forming)
   UDPglucose <=> Water + UDP-4-dehydro-6-deoxy-D-glucose  (cytosol)
   Genes: WP_000815491.1 or SEEJ0720_RS45145

25. UDPglucoseNAD+ oxidoreductase, EC 1.1.1.22
   Water + 2 Nicotinamide adenine dinucleotide + UDPglucose <=> 3 proton + 2 Nicotinamide adenine dinucleotide - reduced + UDP-D-glucuronate  (cytosol)
   Genes: WP_000704820.1 or SEEJ0720_RS41340
   MetaNetX MNXR70030

26. xylose isomerase, EC 5.3.1.5
   aldehydo-D-xylose <=> D-xylulose  (cytosol)
   Genes: (SEEJ0720_RS43405 or WP_023226493.1) or (SEEJ0720_RS43935 or WP_000790032.1)
   MetaNetX MNXR93714

27. 3-Dehydro-L-gulonate:NAD+ 2-oxidoreductase, EC 1.1.1.130
   3-dehydro-L-gulonate + Nicotinamide adenine dinucleotide phosphate <=> (4R,5S)-4,5,6-trihydroxy-2,3-dioxohexanoate + proton + Nicotinamide adenine dinucleotide phosphate - reduced  (cytosol)
   Genes: (WP_000869005.1 or SEEJ0720_RS43380) or (WP_000869005.1 or SEEJ0720_RS43380)
   MetaNetX MNXR5409

28. 2,3 dioxo-L-gulonate reductase, EC 1.1.1.-
   (4R,5S)-4,5,6-trihydroxy-2,3-dioxohexanoate + proton + Nicotinamide adenine dinucleotide - reduced => 3-dehydro-L-gulonate + Nicotinamide adenine dinucleotide  (cytosol)
   Genes: (SEEJ0720_RS43380 or WP_000869005.1) or (SEEJ0720_RS43380 or WP_000869005.1)
   MetaNetX MNXR1722

Genes: WP_000869005.1, SEEJ0720_RS43380, SEEJ0720_RS27930, SEEJ0720_RS47290, SEEJ0720_RS30860, SEEJ0720_RS32190, WP_000151697.1, SEEJ0720_RS28870, SEEJ0720_RS41320, SEEJ0720_RS44485, SEEJ0720_RS33600, SEEJ0720_RS37750, WP_001170625.1, SEEJ0720_RS36925, WP_000602478.1, SEEJ0720_RS30855, SEEJ0720_RS36155, WP_000853983.1, WP_000998688.1, WP_000560524.1, WP_000132082.1, WP_001528030.1, SEEJ0720_RS45135, SEEJ0720_RS39130, SEEJ0720_RS30630, WP_001527977.1, WP_000009253.1, SEEJ0720_RS41475, SEEJ0720_RS45140, SEEJ0720_RS33405, WP_001181240.1, WP_001527959.1, WP_000815491.1, SEEJ0720_RS45145, WP_001274690.1, SEEJ0720_RS34450, SEEJ0720_RS39135, WP_015406200.1, SEEJ0720_RS25335, WP_001170774.1, SEEJ0720_RS28875, WP_000893174.1, WP_000888684.1, WP_001528934.1, SEEJ0720_RS44365, SEEJ0720_RS41330, WP_000368703.1, WP_000704820.1, SEEJ0720_RS41340, SEEJ0720_RS43405, WP_023226493.1, SEEJ0720_RS43935, WP_000790032.1

Subsystem: Pentose and glucuronate interconversions